Lysine metabolism in Saccharomyces cerevisiae S288C
Subsystem of Model Exported from COBRA Toolbox (hongzhonglu/yeast_GEM_multi_omics_analysis), a genome-scale metabolic model of Saccharomyces cerevisiae S288C. It holds 8 reactions and 13 genes.

1. 2-aminoadipate transaminase
   2-oxoadipic acid + L-glutamate <=> 2-oxoglutarate + L-2-aminoadipate  (cytoplasm)
   Genes: YER152C or ARO8 or BNA3

2. L-aminoadipate-semialdehyde dehydrogenase (NADPH)
   ATP + H+ + L-2-aminoadipate + NADPH => AMP + diphosphate + L-allysine + NADP(+)  (cytoplasm)
   Genes: LYS2 and LYS5

3. saccharopine dehydrogenase (NADP, L-glutamate forming)
   H+ + L-allysine + L-glutamate + NADPH => H2O + L-saccharopine + NADP(+)  (cytoplasm)
   Genes: LYS9

4. saccharopine dehydrogenase (NAD, L-lysine forming)
   H2O + L-saccharopine + NAD => 2-oxoglutarate + H+ + L-lysine + NADH  (cytoplasm)
   Genes: LYS1

5. 2-methylcitrate dehydratase
   homocitrate <=> but-1-ene-1,2,4-tricarboxylic acid + H2O  (cytoplasm)
   Genes: LYS4
   Note: MetaNetX ID curated (PR #220)

6. homoacontinate hydratase
   but-1-ene-1,2,4-tricarboxylic acid + H2O <=> homoisocitrate  (cytoplasm)
   Genes: ACO2 or LYS4

7. homoisocitrate dehydrogenase
   homoisocitrate + NAD => 2-oxoadipic acid + CO2 + NADH  (cytoplasm)
   Genes: LYS12
   Note: model.S(606,430) curated (PR #222)

8. S-Adenosyl-L-methionine:histone-L-lysine N6-methyltransferase
   S-adenosyl-L-methionine + L-lysine-[histone] <=> H+ + S-adenosyl-L-homocysteine + N6-methyl-L-lysine-[histone]  (cytoplasm)
   Genes: SET1 or DOT1 or SET2
   Note: added after new annotation (PR #142)